AGORA2 Bacillus atrophaeus BACI051 E: O-glycan degradation
Organism: Bacillus atrophaeus BACI051 E
5 reactions and 2 genes.

- CMP-N-acetyl-beta-neuraminate(2-) + ganglioside GM1 <=> CMP + GD1b + H+ in the cytosol. GD1b synthase, encoded by BAC51E_RS12235.
- N-Acetyl-D-galactosaminyl-1,4-beta-N-acetylneuraminyl-2,3-alpha-D- galactosyl-1,4-beta-D-glucosylceramide + CMP-N-acetyl-beta-neuraminate(2-) <=> CMP + GD2 + H+ in the cytosol. GD2 synthase, encoded by BAC51E_RS12235.
- CMP-N-acetyl-beta-neuraminate(2-) + GT1a <=> CMP + GQ1 + H+ in the cytosol. GQ1 synthase, encoded by BAC51E_RS12235.
- CMP-N-acetyl-beta-neuraminate(2-) + N-acetylneuraminosyl-D-galactosyl-N-acetyl-D-galactosaminyl-(N-acetylneuraminosyl)-D-galactosyl-D-glucosylceramide dianion <=> CMP + GT1b + H+ in the cytosol. GT1b synthase, encoded by BAC51E_RS12235.
- GT1b + H2O => N-acetylneuraminate + GD1b in the cytosol. Sialidase, Cytosol (Neu2), encoded by BAC51E_RS13355.